Folate biosynthesis in Ligilactobacillus salivarius
Subsystem of Lactobacillus salivarius strain KLA005 (Tjmoutinho/Lactobacillus), a genome-scale metabolic model of Ligilactobacillus salivarius. It holds 7 reactions and 3 genes.
The model file names no subsystems; reactions are grouped by the subsystem or pathway that their identifiers have in BiGG, VMH, KEGG or MetaCyc, so a group may be only a fragment of its pathway.

1. GTP 8,9-hydrolase (rxn00302_c), EC 3.5.4.16
   H2O + GTP -> Formamidopyrimidine nucleoside triphosphate  (cytosol)
   Genes: 1624__SBML_DOTeSBML_DOT__peg_._1292

2. formamidopyrimidine nucleoside triphosphate amidohydrolase (rxn03419_c), EC 3.5.4.16
   H2O + Formamidopyrimidine nucleoside triphosphate <-> Formate + H+ + 2,5-Diaminopyrimidine nucleoside triphosphate  (cytosol)
   Genes: 1624__SBML_DOTeSBML_DOT__peg_._1292

3. 2,5-Diaminopyrimidine nucleoside triphosphate mutase (rxn03421_c), EC 3.5.4.16
   2,5-Diaminopyrimidine nucleoside triphosphate <-> 2,5-Diamino-6-(5'-triphosphoryl-3',4'-trihydroxy-2'-oxopentyl)- amino-4-oxopyrimidine  (cytosol)
   Genes: 1624__SBML_DOTeSBML_DOT__peg_._1292

4. 2-Amino-4-hydroxy-6-(erythro-1,2,3-trihydroxypropyl) dihydropteridine triphosphate hydrolase (rxn03174_c), EC 3.5.4.16
   2,5-Diamino-6-(5'-triphosphoryl-3',4'-trihydroxy-2'-oxopentyl)- amino-4-oxopyrimidine -> H2O + 7,8-Dihydroneopterin 3'-triphosphate  (cytosol)
   Genes: 1624__SBML_DOTeSBML_DOT__peg_._1292

5. 2-Amino-4-hydroxy-6-(erythro-1,2,3-trihydroxypropyl) dihydropteridine triphosphate phosphohydrolase (alkaline optimum) (rxn03167_c), EC 3.1.3.1
   3 H2O + 7,8-Dihydroneopterin 3'-triphosphate -> 3 Phosphate + 3 H+ + Dihydroneopterin  (cytosol)
   Genes: 1624__SBML_DOTeSBML_DOT__peg_._719

6. 7,8-dihydropteroate:L-glutamate ligase (ADP-forming) (rxn01603_c), EC 6.3.2.12, 6.3.2.17
   ATP + L-Glutamate + Dihydropteroate -> ADP + Phosphate + H+ + Dihydrofolate  (cytosol)
   Genes: 1624__SBML_DOTeSBML_DOT__peg_._1817 and 1624__SBML_DOTeSBML_DOT__peg_._1817

7. Tetrahydrofolate:L-glutamate gamma-ligase (ADP-forming) (rxn00689_c), EC 6.3.2.17
   ATP + L-Glutamate + Tetrahydrofolate -> ADP + Phosphate + H+ + THF-L-glutamate  (cytosol)
   Genes: 1624__SBML_DOTeSBML_DOT__peg_._1817 and 1624__SBML_DOTeSBML_DOT__peg_._1817

Genes: 1624__SBML_DOTeSBML_DOT__peg_._1292, 1624__SBML_DOTeSBML_DOT__peg_._719, 1624__SBML_DOTeSBML_DOT__peg_._1817